Merdicola_sp001915925_corn_gapFilled_adapted (ParkinsonLab/Chicken_microbiome): aromatic biogenic amine degradation (bacteria)
Organism: an organism or community that the file does not name
25 reactions and 1 gene.

1. 2,5-dioxopentanoate:NADP+ 5-oxidoreductase, EC 1.2.1.3, 1.1.1.70
   H2O + NADP + 2,5-Dioxopentanoate ⇌ 2 H+ + NADPH + 2-Oxoglutarate  (cytosol)
   Genes: k141_432_31406_33964

2. Acetaldehyde:NAD+ oxidoreductase, EC 1.2.1.3, 1.1.1.70
   H2O + NAD + Acetaldehyde → 2 H+ + NADH + Acetate  (cytosol)
   Genes: k141_432_31406_33964

3. 3-aminopropanal:NAD+ oxidoreductase, EC 1.2.1.3, 1.1.1.70
   2 H+ + NADH + beta-Alanine ⇌ H2O + NAD + 3-Aminopropanal  (cytosol)
   Genes: k141_432_31406_33964

4. D-Glyceraldehyde:NAD+ oxidoreductase, EC 1.2.1.3, 1.1.1.70
   H2O + NAD + D-Glyceraldehyde → 2 H+ + NADH + Glycerate  (cytosol)
   Genes: k141_432_31406_33964

5. 4-Aminobutyraldehyde:NAD+ oxidoreductase, EC 1.2.1.3, 1.1.1.70
   H2O + NADP + 4-Aminobutanal → 2 H+ + NADPH + GABA  (cytosol)
   Genes: k141_432_31406_33964

6. 4-aminobutanal:NAD+ 1-oxidoreductase, EC 1.2.1.3, 1.1.1.70
   H2O + NAD + 4-Aminobutanal → 2 H+ + NADH + GABA  (cytosol)
   Genes: k141_432_31406_33964

7. Indole-3-acetaldehyde:NAD+ oxidoreductase, EC 1.2.1.3, 1.1.1.70
   H2O + NAD + Indoleacetaldehyde ⇌ 2 H+ + NADH + Indoleacetate  (cytosol)
   Genes: k141_432_31406_33964

8. 2-Propyn-1-al:NAD+ oxidoreductase, EC 1.2.1.3, 1.1.1.70
   H2O + NAD + 2-Propyn-1-al ⇌ 2 H+ + NADH + Propynoate  (cytosol)
   Genes: k141_432_31406_33964

9. D-Glucuronolactone:NAD+ oxidoreductase, EC 1.2.1.3, 1.1.1.70
   2 H2O + NAD + Glucurone → 3 H+ + NADH + D-Glucarate  (cytosol)
   Genes: k141_432_31406_33964

10. 4-Trimethylammoniobutanal:NAD+ 1-oxidoreductase, EC 1.2.1.3, 1.1.1.70
   H2O + NAD + 4-Trimethylammoniobutanal ⇌ 2 H+ + NADH + gamma-butyrobetaine  (cytosol)
   Genes: k141_432_31406_33964

11. 3,4-Dihydroxyphenylacetaldehyde:NAD+ oxidoreductase, EC 1.2.1.3, 1.1.1.70
   H2O + NAD + Protocatechuatealdehyde ⇌ 2 H+ + NADH + Homoprotocatechuate  (cytosol)
   Genes: k141_432_31406_33964

12. (S)-Methylmalonate semialdehyde:NAD+ oxidoreductase, EC 1.2.1.3, 1.1.1.70
   H2O + NAD + 3-Oxo-2-methylpropanoate ⇌ 2 H+ + NADH + Methylmalonate  (cytosol)
   Genes: k141_432_31406_33964

13. Imidazole acetaldehyde:NAD+ oxidoreductase, EC 1.2.1.3, 1.1.1.70
   H2O + NAD + Imidazole acetaldehyde ⇌ 2 H+ + NADH + 4-Imidazoleacetate  (cytosol)
   Genes: k141_432_31406_33964

14. 3alpha,7alpha-Dihydroxy-5beta-cholestan-26-al:NAD+ oxidoreductase, EC 1.2.1.3, 1.1.1.70
   H2O + NAD + 3alpha,7alpha-Dihydroxy-5beta-cholestan-26-al ⇌ 2 H+ + NADH + 3alpha,7alpha-Dihydroxy-5beta-cholestanate  (cytosol)
   Genes: k141_432_31406_33964

15. 3,4-Dihydroxymandelaldehyde:NAD+ oxidoreductase, EC 1.2.1.3, 1.1.1.70
   H2O + NAD + 3,4-Dihydroxymandelaldehyde ⇌ 2 H+ + NADH + Dihydroxymandelic acid  (cytosol)
   Genes: k141_432_31406_33964

16. 3-Methoxy-4-hydroxyphenylglycolaldehyde:NAD+ oxidoreductase, EC 1.2.1.3, 1.1.1.70
   H2O + NAD + 3-Methoxy-4-hydroxyphenylglycolaldehyde ⇌ 2 H+ + NADH + Vanillylmandelic acid  (cytosol)
   Genes: k141_432_31406_33964

17. 5-Hydroxyindoleacetaldehyde:NAD+ oxidoreductase, EC 1.2.1.3, 1.1.1.70
   H2O + NAD + 5-Hydroxyindoleacetaldehyde ⇌ 2 H+ + NADH + 5-Hydroxyindoleacetate  (cytosol)
   Genes: k141_432_31406_33964

18. N4-Acetylaminobutanal:NAD+ oxidoreductase, EC 1.2.1.3, 1.1.1.70
   H2O + NAD + N4-Acetylaminobutanal ⇌ 2 H+ + NADH + 4-Acetamidobutanoate  (cytosol)
   Genes: k141_432_31406_33964

19. Chloroacetaldehyde:NAD+ oxidoreductase, EC 1.2.1.3, 1.1.1.70
   H2O + NAD + 2-Chloroethanal ⇌ 2 H+ + NADH + Chloroacetic acid  (cytosol)
   Genes: k141_432_31406_33964

20. Aldehyde:NAD+ oxidoreductase, EC 1.2.1.3, 1.1.1.70
   H2O + NAD + Perillaldehyde ⇌ 2 H+ + NADH + Perillic acid  (cytosol)
   Genes: k141_432_31406_33964

21. 1-octanal dehydrogenase (NAD+), EC 1.2.1.3, 1.1.1.70
   H2O + NAD + octanal ⇌ 2 H+ + NADH + octanoate  (cytosol)
   Genes: k141_432_31406_33964

22. fatty aldehyde dehydrogenase, EC 1.2.1.3, 1.1.1.70
   H2O + NAD + 1-Octanal ⇌ 2 H+ + NADH + octanoate  (cytosol)
   Genes: k141_432_31406_33964

23. aldehyde dehydrogenase, putative / antiquitin, putative, EC 1.2.1.3, 1.1.1.70
   H2O + Acetaldehyde + NADP → 2 H+ + NADPH + Acetate  (cytosol)
   Genes: k141_432_31406_33964

24. 3-Butyn-1-al:NAD+ oxidoreductase, EC 1.2.1.3, 1.1.1.70
   H2O + NAD + 3-Butyn-1-al ⇌ 2 H+ + NADH + 3-Butynoate  (cytosol)
   Genes: k141_432_31406_33964

25. ALDEHYDE DEHYDROGENASE, EC 1.2.1.3, 1.1.1.70
   H2O + NAD + 2-Oxopropanal → 2 H+ + Pyruvate + NADH  (cytosol)
   Genes: k141_432_31406_33964